A KEGG organism pathway
Organism: Sphingopyxis sp. EG6 (Prokaryotes > Bacteria > Alphaproteobacteria > Sphingopyxis)
Derived from the reference map by orthology, which does not show that the pathway is active here.
Only part of this genome's gene assignments is listed here.

[Reaction sequence 1]
1. L-Glutamate => N-Acetyl-L-glutamate. Acetyl-CoA + L-Glutamate <=> CoA + N-Acetyl-L-glutamate (R00259, EC 2.3.1.1). Catalysed by glutamate N-acetyltransferase / amino-acid N-acetyltransferase: argJ (SPYCW_3080).
2. N-Acetyl-L-glutamate => N-Acetyl-L-glutamate 5-phosphate. ATP + N-Acetyl-L-glutamate <=> ADP + N-Acetyl-L-glutamate 5-phosphate (R02649, EC 2.7.2.8). Catalysed by acetylglutamate kinase: argB (SPYCW_3043).
3. N-Acetyl-L-glutamate 5-phosphate => N-Acetyl-L-glutamate 5-semialdehyde. N-Acetyl-L-glutamate 5-semialdehyde + Orthophosphate + NADP+ <=> N-Acetyl-L-glutamate 5-phosphate + NADPH + H+ (R03443, EC 1.2.1.38). Catalysed by N-acetyl-gamma-glutamyl-phosphate reductase: SPYCW_0846.
4. N-Acetyl-L-glutamate 5-semialdehyde => N-Acetylornithine. N-Acetylornithine + 2-Oxoglutarate <=> N-Acetyl-L-glutamate 5-semialdehyde + L-Glutamate (R02283, EC 2.6.1.11). Catalysed by acetylornithine/N-succinyldiaminopimelate aminotransferase: argD (SPYCW_1269).
5. N-Acetylornithine <=> L-Ornithine. N-Acetylornithine + L-Glutamate <=> L-Ornithine + N-Acetyl-L-glutamate (R02282, EC 2.3.1.35). Catalysed by glutamate N-acetyltransferase / amino-acid N-acetyltransferase: argJ.

[Reaction sequence 2]
1. Carbamoyl phosphate + L-Ornithine => L-Citrulline. Carbamoyl phosphate + L-Ornithine <=> Orthophosphate + L-Citrulline (R01398, EC 2.1.3.3). Catalysed by ornithine carbamoyltransferase: SPYCW_1270.
2. L-Citrulline + L-Aspartate => N-(L-Arginino)succinate. ATP + L-Citrulline + L-Aspartate <=> AMP + Diphosphate + N-(L-Arginino)succinate (R01954, EC 6.3.4.5). Catalysed by argininosuccinate synthase: argG (SPYCW_0674).
3. N-(L-Arginino)succinate => L-Arginine + Fumarate. N-(L-Arginino)succinate <=> Fumarate + L-Arginine (R01086, EC 4.3.2.1). Catalysed by argininosuccinate lyase: argH (SPYCW_2691).

[Reaction sequence 3 (genes listed for only part of it)]
1. Ammonia => L-Glutamine. ATP + L-Glutamate + Ammonia <=> ADP + Orthophosphate + L-Glutamine (R00253, EC 6.3.1.2). Catalysed by glutamine synthetase: SPYCW_1906, SPYCW_1909, SPYCW_3073.
2. L-Glutamine => Carbamoyl phosphate. 2 ATP + L-Glutamine + HCO3- + H2O <=> 2 ADP + Orthophosphate + L-Glutamate + Carbamoyl phosphate (R00575, EC 6.3.5.5). Catalysed by carbamoyl-phosphate synthase large subunit: carB (SPYCW_2469); carbamoyl-phosphate synthase small subunit: SPYCW_2471.
3. Carbamoyl phosphate => L-Citrulline. Reaction R01398 (SPYCW_1270), as in step 1 of reaction sequence 2.
4. L-Citrulline => N-(L-Arginino)succinate. Reaction R01954 (argG), as in step 2 of reaction sequence 2.
5. N-(L-Arginino)succinate => L-Arginine. Reaction R01086 (argH), as in step 3 of reaction sequence 2.
6. L-Arginine => CO2 + Ammonia. Reaction R13308.

[Further reactions]
L-Arginine => L-Ornithine + Urea. L-Arginine + H2O <=> L-Ornithine + Urea (R00551, EC 3.5.3.1). Catalysed by arginase: SPYCW_0916.
L-Glutamate <=> Ammonia. L-Glutamate + NAD+ + H2O <=> 2-Oxoglutarate + Ammonia + NADH + H+ (R00243, EC 1.4.1.2). Catalysed by glutamate dehydrogenase: SPYCW_0081.
L-Glutamate <=> Ammonia. L-Glutamate + NADP+ + H2O <=> 2-Oxoglutarate + Ammonia + NADPH + H+ (R00248, EC 1.4.1.4). Catalysed by glutamate dehydrogenase (NADP+): SPYCW_3446.
L-Glutamine => Ammonia. L-Glutamine + H2O <=> L-Glutamate + Ammonia (R00256, EC 3.5.1.2, 6.3.5.5). Catalysed by glutaminase: glsA (SPYCW_3371); carbamoyl-phosphate synthase large subunit: carB; carbamoyl-phosphate synthase small subunit: SPYCW_2471; phosphoribosylformylglycinamidine synthase subunit PurQ / glutaminase: purQ (SPYCW_0423).
2-Oxoglutarate => L-Glutamate. L-Aspartate + 2-Oxoglutarate <=> Oxaloacetate + L-Glutamate (R00355, EC 2.6.1.1). Catalysed by aspartate aminotransferase: SPYCW_2762.

The pathway described above: Arginine biosynthesis - Sphingopyxis sp. EG6
KEGG pathway speg00220
Class: Metabolism > Amino acid metabolism

[Modules complete in this genome]
Ornithine biosynthesis, glutamate => ornithine (M00028)
Arginine biosynthesis, ornithine => arginine (M00844)
